One subsystem of KBase model GCF_001443605.1, a genome-scale metabolic model of Salinivirga cyanobacteriivorans: 6 reactions and 11 genes.
The model file names no subsystems; reactions are grouped by the subsystem or pathway that their identifiers have in BiGG, VMH, KEGG or MetaCyc, so a group may be only a fragment of its pathway.

- Glucose-1-phosphate + TTP <=> PPi + dTDPglucose in the cytosol. dTTP:alpha-D-glucose-1-phosphate thymidylyltransferase (EC 2.7.7.24), encoded by L21SP5_RS07060 and L21SP5_RS08155.
- dTDPglucose => H2O + dTDP-4-oxo-6-deoxy-D-glucose in the cytosol. dTDPglucose 4,6-hydro-lyase (EC 4.2.1.46), encoded by L21SP5_RS09875 and L21SP5_RS03090 and L21SP5_RS08970.
- dTDP-4-oxo-6-deoxy-D-glucose <=> dTDP-4-oxo-L-rhamnose in the cytosol. dTDP-4-dehydro-6-deoxy-D-glucose 3,5-epimerase (EC 5.1.3.13), encoded by L21SP5_RS10440 and L21SP5_RS07055.
- NADP + dTDP-rhamnose <=> NADPH + H+ + dTDP-4-oxo-L-rhamnose in the cytosol. dTDP-6-deoxy-L-mannose:NADP+ 4-oxidoreductase (EC 1.1.1.133), encoded by L21SP5_RS12185 and L21SP5_RS07050.
- H2O + Inositol 3-phosphate => Phosphate + L-Inositol in the cytosol. 1D-myo-Inositol 3-phosphate phosphohydrolase (EC 3.1.3.25), encoded by L21SP5_RS15555.
- ATP + D-Glucose <=> ADP + H+ + D-glucose-6-phosphate in the cytosol. ATP:D-glucose 6-phosphotransferase (EC 2.7.1.1, 2.7.1.2), encoded by L21SP5_RS04995.

Subsystem: Streptomycin biosynthesis